One subsystem of SRR9274690.asm1 (Gibbons-Lab/2021_microbiome_course_data), a genome-scale metabolic model of an organism or community that the file does not name: 3 reactions and 4 genes.
The model file names no subsystems; reactions are grouped by the subsystem or pathway that their identifiers have in BiGG, VMH, KEGG or MetaCyc, so a group may be only a fragment of its pathway.

reaction | equation | compartment | EC | gene rule | PMID
Phosphoribosylamine---glycine ligase | ATP + Glycine + 5-Phospho-beta-D-ribosylamine <-> ADP + N1-(5-Phospho-D-ribosyl)glycinamide + H+ + Phosphate | cytosol | 6.3.4.13 | k141_87_49 | -
Phosphoribosylformylglycinamidine cyclo-ligase | ATP + 2-(Formamido)-N1-(5-phospho-D-ribosyl)acetamidine -> ADP + 5-amino-1-(5-phospho-D-ribosyl)imidazole + Phosphate + H+ | cytosol | 6.3.3.1 | k141_87_50 | -
Phosphoribosylaminoimidazole carboxylase  ATP dependent | 5-amino-1-(5-phospho-D-ribosyl)imidazole + ATP + CO2 + H2O -> 5-amino-1-(5-phospho-D-ribosyl)imidazole-4-carboxylate + ADP + 2 H+ + Phosphate | cytosol | - | k141_87_42 and k141_87_43 | -

Genes: k141_87_42, k141_87_43, k141_87_49, k141_87_50

Subsystem: Purine metabolism (De novo)